pyrimidine deoxyribonucleotides biosynthesis from CTP in Phenylobacterium zucineum
Subsystem of Phenylobacterium-zucineum (paromita98/RECONSTRUCTION-OF-GENOME-SCALE-METABOLIC-MODEL), a genome-scale metabolic model of Phenylobacterium zucineum. It holds 35 reactions and 8 genes.

- H2O + ATP → H+ + ADP + Phosphate in the cytosol. ATP phosphohydrolase (protein-secreting) (EC 7.1.2.2, 3.6.3.14), encoded by NC_011144_1_237959_239488 or NC_011144_1_3634554_3633058 or NC_011144_1_531468_532214 or NC_011144_1_542018_540570. KEGG R00086; MetaNetX MNXR96131.
- ATP + 2'-Deoxy-5-hydroxymethylcytidine-5'-diphosphate ⇌ ADP + 2'-Deoxy-5-hydroxymethylcytidine-5'-triphosphate in the cytosol. ATP:2'-deoxy-5-hydroxymethylcytidine-5'-diphosphate phosphotransferase (EC 2.7.4.6), encoded by NC_011144_1_2038278_2037862. KEGG R00139; MetaNetX MNXR106405.
- ATP + UDP ⇌ ADP + UTP in the cytosol. ATP:UDP phosphotransferase (EC 2.7.4.6), encoded by NC_011144_1_2038278_2037862. KEGG R00156; MetaNetX MNXR101935.
- H2O + UTP → H+ + Phosphate + UDP in the cytosol. UTP phosphohydrolase (EC 3.6.1.15), no gene assigned. KEGG R00159; MetaNetX MNXR101933.
- ATP + GDP ⇌ ADP + GTP in the cytosol. ATP:GDP phosphotransferase (EC 2.7.4.6), encoded by NC_011144_1_2038278_2037862. KEGG R00330; MetaNetX MNXR96119.
- H2O + GTP → H+ + Phosphate + GDP in the cytosol. GTP phosphohydrolase (vesicle-releasing) (EC 3.6.1.15), no gene assigned. KEGG R00335; MetaNetX MNXR102043.
- H2O + TPP → 2 H+ + Phosphate + Thiamine phosphate in the cytosol. Thiamin diphosphate phosphohydrolase (EC 3.6.1.15), no gene assigned. KEGG R00615; MetaNetX MNXR104756.
- H+ + ATP + dUMP ⇌ ADP + dUDP in the cytosol. ATP:dUMP phosphotransferase (EC 2.7.4.12, 2.7.4.13, 2.7.4.9), encoded by NC_011144_1_1810570_1809962. KEGG R02098; MetaNetX MNXR105160.
- ATP + dUDP ⇌ ADP + dUTP in the cytosol. ATP:dUDP phosphotransferase (EC 2.7.4.6), encoded by NC_011144_1_2038278_2037862. KEGG R02331; MetaNetX MNXR101938.
- H2O + dUTP → H+ + Phosphate + dUDP in the cytosol. dUTP nucleotidohydrolase (EC 3.6.1.15), no gene assigned. KEGG R02330; MetaNetX MNXR102047.
- 5-10-Methylenetetrahydrofolate + dUMP → Dihydrofolate + dTMP in the cytosol. 5,10-Methylenetetrahydrofolate:dUMP C-methyltransferase (EC 2.1.1.45), encoded by NC_011144_1_904288_903488. KEGG R02101; MetaNetX MNXR104889.
- H+ + ATP + dTMP ⇌ ADP + dTDP in the cytosol. ATP:dTMP phosphotransferase (EC 2.7.4.12, 2.7.4.13, 2.7.4.9), encoded by NC_011144_1_1810570_1809962. KEGG R02094; MetaNetX MNXR97804.
- ATP + dTDP ⇌ ADP + TTP in the cytosol. ATP:dTDP phosphotransferase (EC 2.7.4.6), encoded by NC_011144_1_2038278_2037862. KEGG R02093; MetaNetX MNXR101937.
- H2O + TTP → H+ + Phosphate + dTDP in the cytosol. NUCLEOSIDE-TRIPHOSPHATASE-RXN (EC 3.6.1.15), no gene assigned.
- 5-10-Methylenetetrahydrofolate + dUMP + FMNH2 ⇌ H+ + FMN + Tetrahydrofolate + dTMP in the cytosol. TMDSf (EC 2.1.1.45), encoded by NC_011144_1_904288_903488.
- H2O + XTP → H+ + Phosphate + XDP in the cytosol. nucleoside-triphosphatase (XTP) (EC 3.6.1.15), no gene assigned. MetaNetX MNXR102041.
- ATP + NDP ⇌ ADP + NTP in the cytosol. ATP:nucleoside-diphosphate phosphotransferase (EC 2.7.4.6), encoded by NC_011144_1_2038278_2037862. KEGG R00331; MetaNetX MNXR106478.
- H2O + NTP → H+ + Phosphate + NDP in the cytosol. NTP phosphohydrolase (EC 3.6.1.15), no gene assigned. KEGG R02319; MetaNetX MNXR107440.
- H2O + CTP → H+ + Phosphate + CDP in the cytosol. CTP phosphohydrolase (EC 3.6.1.15), no gene assigned. KEGG R00569; MetaNetX MNXR102045.
- ATP + CDP ⇌ ADP + CTP in the cytosol. ATP:CDP phosphotransferase (EC 2.7.4.6), encoded by NC_011144_1_2038278_2037862. KEGG R00570; MetaNetX MNXR101936.
- CDP + trdrd → H2O + dCDP + trdox in the cytosol. 2'-Deoxycytidine diphosphate:oxidized-thioredoxin 2'-oxidoreductase (EC 1.17.4.1), encoded by NC_011144_1_688601_690187. KEGG R02024; MetaNetX MNXR104064.
- ATP + dCDP ⇌ ADP + dCTP in the cytosol. ATP:dCDP phosphotransferase (EC 2.7.4.6), encoded by NC_011144_1_2038278_2037862. KEGG R02326; MetaNetX MNXR101939.
- H2O + dCTP → H+ + Phosphate + dCDP in the cytosol. nucleoside triphosphate phosphohydrolase (EC 3.6.1.15), no gene assigned. MetaNetX MNXR102046.
- H2O + trdox + 2'-Deoxyribonucleoside diphosphate ⇌ trdrd + Ribonucleoside diphosphate in the cytosol. 2'-Deoxyribonucleoside diphosphate:oxidized-thioredoxin 2'-oxidoreductase (EC 1.17.4.1), encoded by NC_011144_1_688601_690187. KEGG R04294; MetaNetX MNXR108790.
- ADP + trdrd → H2O + dADP + trdox in the cytosol. 2'-Deoxyadenosine 5'-diphosphate:oxidized-thioredoxin 2'-oxidoreductase (EC 1.17.4.1), encoded by NC_011144_1_688601_690187. KEGG R02017; MetaNetX MNXR104060.
- ATP + dADP ⇌ ADP + dATP in the cytosol. ATP:dADP phosphotransferase (EC 2.7.4.6), encoded by NC_011144_1_2038278_2037862. KEGG R01137; MetaNetX MNXR101940.
- H2O + dATP → H+ + Phosphate + dADP in the cytosol. nucleoside triphosphate phosphohydrolase (EC 3.6.1.15), no gene assigned. MetaNetX MNXR102042.
- GDP + trdrd → H2O + dGDP + trdox in the cytosol. 2'-Deoxyguanosine 5'-diphosphate:oxidized-thioredoxin 2'-oxidoreductase (EC 1.17.4.1), encoded by NC_011144_1_688601_690187. KEGG R02019; MetaNetX MNXR104062.
- ATP + dGDP ⇌ ADP + dGTP in the cytosol. ATP:dGDP phosphotransferase (EC 2.7.4.6), encoded by NC_011144_1_2038278_2037862. KEGG R01857; MetaNetX MNXR96118.
- H2O + dGTP → H+ + Phosphate + dGDP in the cytosol. nucleoside triphosphate phosphohydrolase (EC 3.6.1.15), no gene assigned. MetaNetX MNXR102044.
- UDP + trdrd → H2O + dUDP + trdox in the cytosol. 2'-Deoxyuridine 5'-diphosphate:oxidized-thioredoxin 2'-oxidoreductase (EC 1.17.4.1), encoded by NC_011144_1_688601_690187. KEGG R02018; MetaNetX MNXR104066.
- H2O + ITP → H+ + Phosphate + IDP in the cytosol. ITP phosphohydrolase (EC 3.6.1.15), no gene assigned. KEGG R00719; MetaNetX MNXR100892.
- ATP + IDP ⇌ ADP + ITP in the cytosol. ATP:IDP phosphotransferase (EC 2.7.4.6), encoded by NC_011144_1_2038278_2037862. KEGG R00722; MetaNetX MNXR101941.
- ATP + dIDP ⇌ ADP + dITP in the cytosol. ATP:dIDP phosphotransferase (EC 2.7.4.6), encoded by NC_011144_1_2038278_2037862. KEGG R03530; MetaNetX MNXR101934.
- H2O + dITP → H+ + Phosphate + dIDP in the cytosol. nucleoside-triphosphatase (dITP) (EC 3.6.1.15), no gene assigned.